Lactobacillus rhamnosus strain 893_LRHA (Tjmoutinho/Lactobacillus): Fatty acid elongation
Organism: Lacticaseibacillus rhamnosus
6 reactions and 1 gene.
The model file names no subsystems; reactions are grouped by the subsystem or pathway that their identifiers have in BiGG, VMH, KEGG or MetaCyc, so a group may be only a fragment of its pathway.

1. Hexanoyl-CoA:acetyl-CoA C-acyltransferase, EC 2.3.1.16
   Acetyl-CoA + Hexanoyl-CoA <=> CoA + 3-Oxooctanoyl-CoA  (cytosol)
   Genes: 47715__SBML_DOTqSBML_DOT__peg_._1892

2. Octanoyl-CoA:acetyl-CoA C-acyltransferase, EC 2.3.1.16
   Acetyl-CoA + Octanoyl-CoA <=> CoA + 3-Oxodecanoyl-CoA  (cytosol)
   Genes: 47715__SBML_DOTqSBML_DOT__peg_._1892

3. myristoyl-CoA:acetylCoA C-myristoyltransferase, EC 2.3.1.155, 2.3.1.16
   Acetyl-CoA + Myristoyl-CoA <=> CoA + 3-Oxopalmitoyl-CoA  (cytosol)
   Genes: 47715__SBML_DOTqSBML_DOT__peg_._1892

4. Decanoyl-CoA:acetyl-CoA C-acyltransferase, EC 2.3.1.16
   Acetyl-CoA + Decanoyl-CoA <=> CoA + 3-Oxododecanoyl-CoA  (cytosol)
   Genes: 47715__SBML_DOTqSBML_DOT__peg_._1892

5. butanoyl-CoA:acetyl-CoA C-butanoyltransferase, EC 2.3.1.16, 2.3.1.9
   Acetyl-CoA + Butyryl-CoA <=> CoA + 3-Oxohexanoyl-CoA  (cytosol)
   Genes: 47715__SBML_DOTqSBML_DOT__peg_._1892 or 47715__SBML_DOTqSBML_DOT__peg_._1892

6. Lauroyl-CoA:acetyl-CoA C-acyltransferase, EC 2.3.1.16
   Acetyl-CoA + Lauroyl-CoA <=> CoA + 3-Oxotetradecanoyl-CoA  (cytosol)
   Genes: 47715__SBML_DOTqSBML_DOT__peg_._1892